C_acetobutylicum (DriesClose/Validation-PaRMMoSaHN): formate assimilation into 5,10-methylenetetrahydrofolate
Organism: an organism or community that the file does not name
3 reactions and 2 genes.

- ATP + Formate + Tetrahydrofolate -> Phosphate + ADP + 10-Formyltetrahydrofolate in the cytosol. Formate:tetrahydrofolate ligase (ADP-forming) (EC 6.3.4.3), encoded by BCPNCO_16350.
- H2O + 5-10-Methenyltetrahydrofolate <-> H+ + 10-Formyltetrahydrofolate in the cytosol. 5,10-Methenyltetrahydrofolate 5-hydrolase(decyclizing) (EC 3.5.4.9), encoded by BCPNCO_10700.
- NADP + 5-10-Methylenetetrahydrofolate <-> NADPH + 5-10-Methenyltetrahydrofolate in the cytosol. 5,10-methylenetetrahydrofolate:NADP+ oxidoreductase (EC 1.5.1.5), encoded by BCPNCO_10700.

Genes: BCPNCO_16350, BCPNCO_10700